AGORA2 Salmonella enterica subsp enterica serovar Agona str 30 H 04: Bile acid metabolism
Organism: Salmonella enterica subsp enterica serovar Agona str 30 H 04
3 reactions and 2 genes.

- Glycodeoxycholic Acid + Water => deoxycholic acid + Glycine + proton in the periplasm. Glycodeoxycholate hydrolysis by bile salt hydrolase (EC 3.5.1.24), periplasmatic, no gene assigned.
- 3alpha,7alpha,12alpha,24-Tetrahydroxy-5beta-cholestanoyl-CoA + Nicotinamide adenine dinucleotide <=> 3alpha,7alpha,12alpha-trihydroxy-24-oxo-5beta-cholestan-26-oyl-CoA(4-) + proton + Nicotinamide adenine dinucleotide - reduced in the cytosol. rxn03289, encoded by SA30_RS03910 or SA30_RS19755.
- Water + Taurodeoxycholic acid => deoxycholic acid + Taurine in the periplasm. Taurodeoxycholate hydrolysis by bile salt hydrolase (EC 3.5.1.24), periplasmatic, no gene assigned.